One subsystem of A_muciniphila_BAA835 (cumbof/muODE), a genome-scale metabolic model of an organism or community that the file does not name: 33 reactions and 4 genes.

1. ATP:D-fructose-6-phosphate 1-phosphotransferase, EC 2.7.1.11
   ATP + D-fructose-6-phosphate -> H+ + ADP + D-fructose-1,6-bisphosphate  (cytosol)
   Genes: NC_010655_1_1483 or NC_010655_1_211

2. D-fructose-1,6-bisphosphate D-glyceraldehyde-3-phosphate-lyase (glycerone-phosphate-forming), EC 4.1.2.13
   D-fructose-1,6-bisphosphate <-> Glycerone-phosphate + Glyceraldehyde3-phosphate  (cytosol)
   Genes: NC_010655_1_726

3. Sedoheptulose 1,7-bisphosphate D-glyceraldehyde-3-phosphate-lyase, EC 4.1.2.13
   Sedoheptulose 1,7-bisphosphate <-> Glycerone-phosphate + D-Erythrose4-phosphate  (cytosol)
   Genes: NC_010655_1_726

4. D-Fructose 1-phosphate D-glyceraldehyde-3-phosphate-lyase, EC 4.1.2.13
   D-fructose-1-phosphate <-> Glycerone-phosphate + D-Glyceraldehyde  (cytosol)
   Genes: NC_010655_1_726

5. beta-D-fructose-1,6-bisphosphate D-glyceraldehyde-3-phosphate-lyase (glycerone-phosphate-forming), EC 4.1.2.13
   1,6-di-O-phosphonato-beta-D-fructofuranose <-> Glycerone-phosphate + Glyceraldehyde3-phosphate  (cytosol)
   Genes: NC_010655_1_726

6. D-Fructose 6-phosphate:D-glyceraldehyde-3-phosphate glycolaldehyde transferase, EC 2.2.1.1
   D-fructose-6-phosphate + Glyceraldehyde3-phosphate <-> D-Xylulose5-phosphate + D-Erythrose4-phosphate  (cytosol)
   Genes: NC_010655_1_533

7. D-Ribulose-5-phosphate 3-epimerase, EC 5.1.3.1
   D-Ribulose5-phosphate <-> D-Xylulose5-phosphate  (cytosol)

8. Sedoheptulose-7-phosphate:D-glyceraldehyde-3-phosphate glycolaldehyde transferase, EC 2.2.1.1
   Glyceraldehyde3-phosphate + Sedoheptulose7-phosphate <-> ribose-5-phosphate + D-Xylulose5-phosphate  (cytosol)
   Genes: NC_010655_1_533

9. D-ribose-5-phosphate aldose-ketose-isomerase, EC 5.3.1.6
   ribose-5-phosphate <-> D-Ribulose5-phosphate  (cytosol)

10. D-ribose-5-phosphate aldose-ketose-isomerase, EC 5.3.1.6
   alpha-D-Ribose 5-phosphate <-> D-Ribulose5-phosphate  (cytosol)

11. sedoheptulose-7-phosphate:D-glyceraldehyde-3-phosphate glycolaldehydetransferase, EC 2.2.1.1
   ribose-5-phosphate + Aminofructose 6-phosphate <-> Sedoheptulose7-phosphate + Iminoerythrose 4-phosphate  (cytosol)
   Genes: NC_010655_1_533

12. ATP:Sedoheptulose 7-phosphate 1-phosphotransferase, EC 2.7.1.11
   ATP + Sedoheptulose7-phosphate -> H+ + ADP + Sedoheptulose 1,7-bisphosphate  (cytosol)
   Genes: NC_010655_1_1483 or NC_010655_1_211

13. CTP:Sedoheptulose 7-phosphate 1-phosphotransferase, EC 2.7.1.11
   CTP + Sedoheptulose7-phosphate -> H+ + CDP + Sedoheptulose 1,7-bisphosphate  (cytosol)
   Genes: NC_010655_1_1483 or NC_010655_1_211

14. UTP:Sedoheptulose 7-phosphate 1-phosphotransferase, EC 2.7.1.11
   UTP + Sedoheptulose7-phosphate -> H+ + UDP + Sedoheptulose 1,7-bisphosphate  (cytosol)
   Genes: NC_010655_1_1483 or NC_010655_1_211

15. ITP:Sedoheptulose 7-phosphate 1-phosphotransferase, EC 2.7.1.11
   ITP + Sedoheptulose7-phosphate -> H+ + IDP + Sedoheptulose 1,7-bisphosphate  (cytosol)
   Genes: NC_010655_1_1483 or NC_010655_1_211

16. D-Sedoheptulose-7-phosphate:thiamin diphosphate glycolaldehydetransferase, EC 2.2.1.1
   TPP + Sedoheptulose7-phosphate <-> ribose-5-phosphate + 2-(1,2-Dihydroxyethyl)-TPP  (cytosol)
   Genes: NC_010655_1_533

17. D-xylulose-5-phosphate:thiamin diphosphate glycolaldehydetransferase, EC 2.2.1.1
   TPP + D-Xylulose5-phosphate <-> Glyceraldehyde3-phosphate + 2-(1,2-Dihydroxyethyl)-TPP  (cytosol)
   Genes: NC_010655_1_533

18. Sedoheptulose-7-phosphate:D-glyceraldehyde-3-phosphate glycolaldehyde transferase, EC 2.2.1.1
   Glyceraldehyde3-phosphate + Sedoheptulose7-phosphate <-> D-Xylulose5-phosphate + alpha-D-Ribose 5-phosphate  (cytosol)
   Genes: NC_010655_1_533

19. beta-D-Fructose 6-phosphate:D-glyceraldehyde-3-phosphate glycolaldehyde transferase, EC 2.2.1.1
   Glyceraldehyde3-phosphate + 6-O-phosphonato-beta-D-fructofuranose <-> D-Xylulose5-phosphate + D-Erythrose4-phosphate  (cytosol)
   Genes: NC_010655_1_533

20. sedoheptulose-7-phosphate:D-glyceraldehyde-3-phosphate glycolaldehydetransferase, EC 2.2.1.1
   Aminofructose 6-phosphate + alpha-D-Ribose 5-phosphate <-> Sedoheptulose7-phosphate + Iminoerythrose 4-phosphate  (cytosol)
   Genes: NC_010655_1_533

21. D-Sedoheptulose-7-phosphate:thiamin diphosphate glycolaldehydetransferase, EC 2.2.1.1
   TPP + Sedoheptulose7-phosphate <-> 2-(1,2-Dihydroxyethyl)-TPP + alpha-D-Ribose 5-phosphate  (cytosol)
   Genes: NC_010655_1_533

22. CTP:D-fructose-6-phosphate 1-phosphotransferase, EC 2.7.1.11
   CTP + D-fructose-6-phosphate -> H+ + CDP + D-fructose-1,6-bisphosphate  (cytosol)
   Genes: NC_010655_1_1483 or NC_010655_1_211

23. UTP:D-fructose-6-phosphate 1-phosphotransferase, EC 2.7.1.11
   UTP + D-fructose-6-phosphate -> H+ + UDP + D-fructose-1,6-bisphosphate  (cytosol)
   Genes: NC_010655_1_1483 or NC_010655_1_211

24. ITP:D-fructose-6-phosphate 1-phosphotransferase, EC 2.7.1.11
   ITP + D-fructose-6-phosphate -> H+ + IDP + D-fructose-1,6-bisphosphate  (cytosol)
   Genes: NC_010655_1_1483 or NC_010655_1_211

25. ATP:D-tagatose-6-phosphate 1-phosphotransferase, EC 2.7.1.11
   ATP + D-Tagatose 6-phosphate -> H+ + ADP + D-Tagatose 1,6-biphosphate  (cytosol)
   Genes: NC_010655_1_1483 or NC_010655_1_211

26. CTP:D-Tagatose 6-phosphate 1-phosphotransferase, EC 2.7.1.11
   CTP + D-Tagatose 6-phosphate -> H+ + CDP + D-Tagatose 1,6-biphosphate  (cytosol)
   Genes: NC_010655_1_1483 or NC_010655_1_211

27. UTP:D-Tagatose 6-phosphate 1-phosphotransferase, EC 2.7.1.11
   UTP + D-Tagatose 6-phosphate -> H+ + UDP + D-Tagatose 1,6-biphosphate  (cytosol)
   Genes: NC_010655_1_1483 or NC_010655_1_211

28. ITP:D-Tagatose 6-phosphate 1-phosphotransferase, EC 2.7.1.11
   ITP + D-Tagatose 6-phosphate -> H+ + IDP + D-Tagatose 1,6-biphosphate  (cytosol)
   Genes: NC_010655_1_1483 or NC_010655_1_211

29. CTP:D-fructose-6-phosphate 1-phosphotransferase, EC 2.7.1.11
   CTP + 6-O-phosphonato-beta-D-fructofuranose -> H+ + CDP + 1,6-di-O-phosphonato-beta-D-fructofuranose  (cytosol)
   Genes: NC_010655_1_1483 or NC_010655_1_211

30. UTP:D-fructose-6-phosphate 1-phosphotransferase, EC 2.7.1.11
   UTP + 6-O-phosphonato-beta-D-fructofuranose -> H+ + UDP + 1,6-di-O-phosphonato-beta-D-fructofuranose  (cytosol)
   Genes: NC_010655_1_1483 or NC_010655_1_211

31. ITP:D-fructose-6-phosphate 1-phosphotransferase, EC 2.7.1.11
   ITP + 6-O-phosphonato-beta-D-fructofuranose -> H+ + IDP + 1,6-di-O-phosphonato-beta-D-fructofuranose  (cytosol)
   Genes: NC_010655_1_1483 or NC_010655_1_211

32. ATP:D-fructose-6-phosphate 1-phosphotransferase, EC 2.7.1.11
   ATP + 6-O-phosphonato-beta-D-fructofuranose -> H+ + ADP + 1,6-di-O-phosphonato-beta-D-fructofuranose  (cytosol)
   Genes: NC_010655_1_1483 or NC_010655_1_211

33. Ribulose Phosphate 3 Epimerase, EC 5.1.3.1
   L-ribulose-5-phosphate <-> L-Xylulose 5-phosphate  (cytosol)

Genes: NC_010655_1_1483, NC_010655_1_211, NC_010655_1_533, NC_010655_1_726

Subsystem: formaldehyde assimilation II (assimilatory RuMP Cycle)